151 (SBRG/bigg_models): Transport, Outer Membrane Porin (part 2 of 2)
Organism: an organism or community that the file does not name
271 reactions and 10 genes.

134. Glycerol-3-phosphate transport via diffusion (extracellular to periplasm) (GLYC3Ptex)
   Glycerol 3-phosphate [extracellular] ⇌ Glycerol 3-phosphate [periplasm]
   Genes: ECW_m0355 or ECW_m1039 or ECW_m1509 or ECW_m2416

135. D-glycerate transport via diffusion (extracellular to periplasm) (GLYCAtex)
   (R)-Glycerate [extracellular] ⇌ (R)-Glycerate [periplasm]
   Genes: ECW_m0355 or ECW_m1039 or ECW_m1509 or ECW_m2416

136. Glycolate transport via diffusion (extracellular to periplasm) (GLYCLTtex)
   Glycolate [extracellular] ⇌ Glycolate [periplasm]
   Genes: ECW_m0355 or ECW_m1039 or ECW_m1509 or ECW_m2416

137. Glycerol transport via diffusion (extracellular to periplasm) (GLYCtex)
   Glycerol [extracellular] ⇌ Glycerol [periplasm]
   Genes: ECW_m0355 or ECW_m1039 or ECW_m1509 or ECW_m2416

138. Glycine transport via diffusion (extracellular to periplasm) (GLYtex)
   Glycine [extracellular] ⇌ Glycine [periplasm]
   Genes: ECW_m0355 or ECW_m1039 or ECW_m1509 or ECW_m2416

139. GMP transport via diffusion (extracellular to periplasm) (GMPtex)
   GMP [extracellular] ⇌ GMP [periplasm]
   Genes: ECW_m1509 or ECW_m2416 or ECW_m0355 or ECW_m1039

140. Guanosine transport via diffusion (extracellular to periplasm) (GSNtex)
   Guanosine [extracellular] ⇌ Guanosine [periplasm]
   Genes: ECW_m0355 or ECW_m1039 or ECW_m1509 or ECW_m2416

141. Glutathione (ox) transport via diffusion (extracellular to periplasm) (GTHOXtex)
   Oxidized glutathione [extracellular] ⇌ Oxidized glutathione [periplasm]
   Genes: ECW_m0355 or ECW_m1039 or ECW_m1509 or ECW_m2416

142. Glutathione transport via diffusion (extracellular to periplasm) (GTHRDtex)
   Reduced glutathione [extracellular] ⇌ Reduced glutathione [periplasm]
   Genes: ECW_m0355 or ECW_m1039 or ECW_m1509 or ECW_m2416

143. GTP transport via diffusion (extracellular to periplasm) (GTPtex)
   GTP [extracellular] ⇌ GTP [periplasm]
   Genes: ECW_m0355 or ECW_m1039 or ECW_m1509 or ECW_m2416

144. Hydrogen peroxide transport via diffusion (external) (H2O2tex)
   Hydrogen peroxide [extracellular] ⇌ Hydrogen peroxide [periplasm]
   Genes: ECW_m0355 or ECW_m1039 or ECW_m1509 or ECW_m2416

145. H2O transport via diffusion (extracellular to periplasm) (H2Otex)
   H2O [extracellular] ⇌ H2O [periplasm]
   Genes: ECW_m1067 or ECW_m4179 or ECW_m2416 or ECW_m0355 or ECW_m1415 or ECW_m1509 or ECW_m1039 (can also be spontaneous)

146. H2s transport via diffusion (extracellular to periplasm) (H2Stex)
   Hydrogen sulfide [extracellular] ⇌ Hydrogen sulfide [periplasm]
   Genes: ECW_m0355 or ECW_m1039 or ECW_m1509 or ECW_m2416

147. Hydrogen transport via diffusion (extracellular to periplasm) (H2tex)
   H2 [extracellular] ⇌ H2 [periplasm]
   Genes: ECW_m0355 or ECW_m1039 or ECW_m1509 or ECW_m2416

148. 3-hydroxycinnamic acid transport via diffusion (extracellular to periplasm) (HCINNMtex)
   3-hydroxycinnamic acid [extracellular] ⇌ 3-hydroxycinnamic acid [periplasm]
   Genes: ECW_m0355 or ECW_m1039 or ECW_m1509 or ECW_m2416

149. Mercury (Hg+2) transport via diffusion (extracellular to periplasm) (HG2tex)
   Hg2+ [extracellular] ⇌ Hg2+ [periplasm]
   Genes: ECW_m0355 or ECW_m1039 or ECW_m1509 or ECW_m2416

150. L-histidine transport via diffusion (extracellular to periplasm) (HIStex)
   L-Histidine [extracellular] ⇌ L-Histidine [periplasm]
   Genes: ECW_m0355 or ECW_m1039 or ECW_m1509 or ECW_m2416

151. L-homoserine transport via diffusion (extracellular to periplasm) (HOMtex)
   L-Homoserine [extracellular] ⇌ L-Homoserine [periplasm]
   Genes: ECW_m0355 or ECW_m1039 or ECW_m1509 or ECW_m2416

152. 3-(3-hydroxyphenyl)propionate transport via diffusion (extracellular to periplasm) (HPPPNtex)
   3-(3-hydroxy-phenyl)propionate [extracellular] ⇌ 3-(3-hydroxy-phenyl)propionate [periplasm]
   Genes: ECW_m1039 or ECW_m1509 or ECW_m2416 or ECW_m0355

153. Hexanoate transport via diffusion (extracellular to periplasm) (HXAtex)
   Hexanoate (n-C6:0) [extracellular] ⇌ Hexanoate (n-C6:0) [periplasm]
   Genes: ECW_m2416 or ECW_m0355 or ECW_m1039 or ECW_m1509

154. Hypoxanthine transport via diffusion (extracellular to periplasm) (HYXNtex)
   Hypoxanthine [extracellular] ⇌ Hypoxanthine [periplasm]
   Genes: ECW_m0355 or ECW_m1039 or ECW_m1509 or ECW_m2416

155. Proton transport via diffusion (extracellular to periplasm) (Htex)
   H+ [extracellular] ⇌ H+ [periplasm]
   Genes: ECW_m1039 or ECW_m1509 or ECW_m2416 or ECW_m0355

156. L-idonate transport via diffusion (extracellular to periplasm) (IDONtex)
   L-Idonate [extracellular] ⇌ L-Idonate [periplasm]
   Genes: ECW_m0355 or ECW_m1039 or ECW_m1509 or ECW_m2416

157. L-isoleucine transport via diffusion (extracellular to periplasm) (ILEtex)
   L-Isoleucine [extracellular] ⇌ L-Isoleucine [periplasm]
   Genes: ECW_m0355 or ECW_m1039 or ECW_m1509 or ECW_m2416

158. IMP transport via diffusion (extracellular to periplasm) (IMPtex)
   IMP [extracellular] ⇌ IMP [periplasm]
   Genes: ECW_m0355 or ECW_m1039 or ECW_m1509 or ECW_m2416

159. Indole transport via diffusion (extracellular to periplasm) (INDOLEtex)
   Indole [extracellular] ⇌ Indole [periplasm]
   Genes: ECW_m0355 or ECW_m1039 or ECW_m1509 or ECW_m2416

160. Inositol transport via diffusion (extracellular to periplasm) (INSTtex)
   myo-Inositol [extracellular] ⇌ myo-Inositol [periplasm]
   Genes: ECW_m0355 or ECW_m1039 or ECW_m1509 or ECW_m2416

161. Isethionate transport via diffusion (extracellular to periplasm) (ISETACtex)
   Isethionic acid [extracellular] ⇌ Isethionic acid [periplasm]
   Genes: ECW_m0355 or ECW_m1039 or ECW_m1509 or ECW_m2416

162. Potassium transport via diffusion (extracellular to periplasm) (Ktex)
   potassium [extracellular] ⇌ potassium [periplasm]
   Genes: ECW_m0355 or ECW_m1039 or ECW_m1509 or ECW_m2416

163. L-LACtex
   L-Lactate [extracellular] ⇌ L-Lactate [periplasm]
   Genes: ECW_m1039 or ECW_m1509 or ECW_m2416 or ECW_m0355

164. L-alanyl-D-glutamate transport via diffusion (extracellular to periplasm) (LALADGLUtex)
   L-alanine-D-glutamate [extracellular] ⇌ L-alanine-D-glutamate [periplasm]
   Genes: ECW_m2416 or ECW_m1509 or ECW_m0355 or ECW_m1039

165. L-alanyl-L-glutamate transport via diffusion (extracellular to periplasm) (LALALGLUtex)
   L-alanine-L-glutamate [extracellular] ⇌ L-alanine-L-glutamate [periplasm]
   Genes: ECW_m2416 or ECW_m1509 or ECW_m0355 or ECW_m1039

166. Lactose transport via diffusion (extracellular to periplasm) (LCTStex)
   Lactose [extracellular] ⇌ Lactose [periplasm]
   Genes: ECW_m0355 or ECW_m1039 or ECW_m1509 or ECW_m2416

167. L-leucine transport via diffusion (extracellular to periplasm) (LEUtex)
   L-Leucine [extracellular] ⇌ L-Leucine [periplasm]
   Genes: ECW_m0355 or ECW_m1039 or ECW_m1509 or ECW_m2416

168. Lipoate transport via diffusion (extracellular to periplasm) (LIPOtex)
   Lipoate [extracellular] ⇌ Lipoate [periplasm]
   Genes: ECW_m1509 or ECW_m2416 or ECW_m1039 or ECW_m0355

169. L-lysine transport via diffusion (extracellular to periplasm) (LYStex)
   L-Lysine [extracellular] ⇌ L-Lysine [periplasm]
   Genes: ECW_m0355 or ECW_m1039 or ECW_m1509 or ECW_m2416

170. L-Lyxose transport via diffusion (extracellular to periplasm) (LYXtex)
   L-Lyxose [extracellular] ⇌ L-Lyxose [periplasm]
   Genes: ECW_m0355 or ECW_m1039 or ECW_m1509 or ECW_m2416

171. D-Malate transport via diffusion (extracellular to periplasm) (MALDtex)
   D-Malate [extracellular] ⇌ D-Malate [periplasm]
   Genes: ECW_m2416 or ECW_m1509 or ECW_m0355 or ECW_m1039

172. Malate transport via diffusion (extracellular to periplasm) (MALtex)
   L-Malate [extracellular] ⇌ L-Malate [periplasm]
   Genes: ECW_m0355 or ECW_m1039 or ECW_m1509 or ECW_m2416

173. Mannose 6-phosphate transport via diffusion (extracellular to periplasm) (MAN6Ptex)
   D-Mannose 6-phosphate [extracellular] ⇌ D-Mannose 6-phosphate [periplasm]
   Genes: ECW_m0355 or ECW_m1039 or ECW_m1509 or ECW_m2416

174. 2-O-alpha-mannosyl-D-glycerate transport via diffusion (extracellular to periplasm) (MANGLYCtex)
   2(alpha-D-Mannosyl)-D-glycerate [extracellular] ⇌ 2(alpha-D-Mannosyl)-D-glycerate [periplasm]
   Genes: ECW_m0355 or ECW_m1039 or ECW_m1509 or ECW_m2416

175. D-mannose transport via diffusion (extracellular to periplasm) (MANtex)
   D-Mannose [extracellular] ⇌ D-Mannose [periplasm]
   Genes: ECW_m0355 or ECW_m1039 or ECW_m1509 or ECW_m2416

176. Melibiose transport via diffusion (extracellular to periplasm) (MELIBtex)
   Melibiose [extracellular] ⇌ Melibiose [periplasm]
   Genes: ECW_m0355 or ECW_m1039 or ECW_m1509 or ECW_m2416

177. Methanol transport via diffusion (extracellular to periplasm) (MEOHtex)
   Methanol [extracellular] ⇌ Methanol [periplasm]
   Genes: ECW_m1509 or ECW_m1039 or ECW_m2416 or ECW_m0355

178. D-methionine transport via diffusion (extracellular to periplasm) (METDtex)
   D-Methionine [extracellular] ⇌ D-Methionine [periplasm]
   Genes: ECW_m0355 or ECW_m1039 or ECW_m1509 or ECW_m2416

179. L-methionine S-oxide diffusion (extracellular) (METSOX1tex)
   L-Methionine Sulfoxide [extracellular] ⇌ L-Methionine Sulfoxide [periplasm]
   Genes: ECW_m0355 or ECW_m1039 or ECW_m1509 or ECW_m2416

180. L-methionine R-oxide diffusion (extracellular) (METSOX2tex)
   L-methionine-R-sulfoxide [extracellular] ⇌ L-methionine-R-sulfoxide [periplasm]
   Genes: ECW_m0355 or ECW_m1039 or ECW_m1509 or ECW_m2416

181. L-methionine transport via diffusion (extracellular to periplasm) (METtex)
   L-Methionine [extracellular] ⇌ L-Methionine [periplasm]
   Genes: ECW_m0355 or ECW_m1039 or ECW_m1509 or ECW_m2416

182. Magnesium (Mg+2) transport via diffusion (extracellular to periplasm) (MG2tex)
   magnesium [extracellular] ⇌ magnesium [periplasm]
   Genes: ECW_m0355 or ECW_m1039 or ECW_m1509 or ECW_m2416

183. Minocycline transport via diffusion (extracellular to periplasm) (MINCYCtex)
   minocycline [extracellular] ⇌ minocycline [periplasm]
   Genes: ECW_m1509 or ECW_m2416 or ECW_m1039 or ECW_m0355

184. S-methyl-L-methionine transport via diffusion (extracellular to periplasm) (MMETtex)
   S-Methyl-L-methionine [extracellular] ⇌ S-Methyl-L-methionine [periplasm]
   Genes: ECW_m0355 or ECW_m1039 or ECW_m1509 or ECW_m2416

185. Mannitol transport via diffusion (extracellular to periplasm) (MNLtex)
   D-Mannitol [extracellular] ⇌ D-Mannitol [periplasm]
   Genes: ECW_m0355 or ECW_m1039 or ECW_m1509 or ECW_m2416

186. Manganese (Mn+2) transport via diffusion (extracellular to periplasm) (MNtex)
   Mn2+ [extracellular] ⇌ Mn2+ [periplasm]
   Genes: ECW_m0355 or ECW_m1039 or ECW_m1509 or ECW_m2416

187. Molybdate transport via diffusion (extracellular to periplasm) (MOBDtex)
   Molybdate [extracellular] ⇌ Molybdate [periplasm]
   Genes: ECW_m0355 or ECW_m1039 or ECW_m1509 or ECW_m2416

188. Methanesulfonate transport via diffusion (extracellular to periplasm) (MSO3tex)
   methanesulfonate [extracellular] ⇌ methanesulfonate [periplasm]
   Genes: ECW_m0355 or ECW_m1039 or ECW_m1509 or ECW_m2416

189. Nitrious oxide transport via diffusion (extracellular to periplasm) (N2Otex)
   Nitrous oxide [extracellular] ⇌ Nitrous oxide [periplasm]
   Genes: ECW_m0355 or ECW_m1039 or ECW_m1509 or ECW_m2416

190. Nicotinic acid transport via diffusion (extracellular to periplasm) (NACtex)
   Nicotinate [extracellular] ⇌ Nicotinate [periplasm]
   Genes: ECW_m0355 or ECW_m1039 or ECW_m1509 or ECW_m2416

191. Sodium transport via diffusion (extracellular to periplasm) (NAtex)
   Sodium [extracellular] ⇌ Sodium [periplasm]
   Genes: ECW_m0355 or ECW_m1039 or ECW_m1509 or ECW_m2416

192. Ammonia transport via diffusion (extracellular to periplasm) (NH4tex)
   Ammonium [extracellular] ⇌ Ammonium [periplasm]
   Genes: ECW_m0355 or ECW_m1039 or ECW_m1509 or ECW_m2416

193. Nickel transport via diffusion (extracellular to periplasm) (NI2tex)
   nickel [extracellular] ⇌ nickel [periplasm]
   Genes: ECW_m0355 or ECW_m1039 or ECW_m1509 or ECW_m2416

194. NMN transport via diffusion (extracellular to periplasm) (NMNtex)
   NMN [extracellular] ⇌ NMN [periplasm]
   Genes: ECW_m0355 or ECW_m1039 or ECW_m1509 or ECW_m2416

195. Nitrite transport via diffusion (extracellular to periplasm) (NO2tex)
   Nitrite [extracellular] ⇌ Nitrite [periplasm]
   Genes: ECW_m0355 or ECW_m1039 or ECW_m1509 or ECW_m2416

196. Nitrate transport via diffusion (extracellular to periplasm) (NO3tex)
   Nitrate [extracellular] ⇌ Nitrate [periplasm]
   Genes: ECW_m1509 or ECW_m0355 or ECW_m1039 or ECW_m2416

197. Nitric oxide transport via diffusion (extracellular to periplasm) (NOtex)
   Nitric oxide [extracellular] ⇌ Nitric oxide [periplasm]
   Genes: ECW_m0355 or ECW_m1039 or ECW_m1509 or ECW_m2416

198. Superoxide anion transport via diffusion (extracellular to periplasm) (O2Stex)
   Superoxide anion [extracellular] ⇌ Superoxide anion [periplasm]
   Genes: ECW_m1509 or ECW_m2416 or ECW_m0355 or ECW_m1039

199. Oxygen transport via diffusion (extracellular to periplasm) (O2tex)
   O2 [extracellular] ⇌ O2 [periplasm]
   Genes: ECW_m0355 or ECW_m1039 or ECW_m1509 or ECW_m2416

200. Octanoate transport via diffusion (extracellular to periplasm) (OCTAtex)
   octanoate (n-C8:0) [extracellular] ⇌ octanoate (n-C8:0) [periplasm]
   Genes: ECW_m0355 or ECW_m1039 or ECW_m1509 or ECW_m2416

201. Ornithine transport via diffusion (extracellular to periplasm) (ORNtex)
   Ornithine [extracellular] ⇌ Ornithine [periplasm]
   Genes: ECW_m0355 or ECW_m1039 or ECW_m1509 or ECW_m2416

202. Orotate transport via diffusion (extracellular to periplasm) (OROTtex)
   Orotate [extracellular] ⇌ Orotate [periplasm]
   Genes: ECW_m2416 or ECW_m1509 or ECW_m1039 or ECW_m0355

203. Phenethylacetaldehyde transport via diffusion (extracellular to periplasm) (PACALDtex)
   Phenylacetaldehyde [extracellular] ⇌ Phenylacetaldehyde [periplasm]
   Genes: ECW_m0355 or ECW_m1039 or ECW_m1509 or ECW_m2416

204. Phenethylamine transport via diffusion (extracellular to periplasm) (PEAMNtex)
   Phenethylamine [extracellular] ⇌ Phenethylamine [periplasm]
   Genes: ECW_m0355 or ECW_m1039 or ECW_m1509 or ECW_m2416

205. L-phenylalanine transport via diffusion (extracellular to periplasm) (PHEtex)
   L-Phenylalanine [extracellular] ⇌ L-Phenylalanine [periplasm]
   Genes: ECW_m0355 or ECW_m1039 or ECW_m1509 or ECW_m2416

206. Phosphate transport via diffusion (extracellular to periplasm) (PItex)
   Phosphate [extracellular] ⇌ Phosphate [periplasm]
   Genes: ECW_m0355 or ECW_m1039 or ECW_m1509 or ECW_m2416

207. Pantothenate transport via diffusion (extracellular to periplasm) (PNTOtex)
   (R)-Pantothenate [extracellular] ⇌ (R)-Pantothenate [periplasm]
   Genes: ECW_m0355 or ECW_m1039 or ECW_m1509 or ECW_m2416

208. Propanal transport via diffusion (extracellular to periplasm) (PPALtex)
   Propanal [extracellular] ⇌ Propanal [periplasm]
   Genes: ECW_m0355 or ECW_m1039 or ECW_m1509 or ECW_m2416

209. Propionate transport via diffusion (PPAtex)
   Propionate (n-C3:0) [extracellular] ⇌ Propionate (n-C3:0) [periplasm]
   Genes: ECW_m1509 or ECW_m1039 or ECW_m2416 or ECW_m0355

210. 3-phenylpropionate transport via diffusion (extracellular to periplasm) (PPPNtex)
   Phenylpropanoate [extracellular] ⇌ Phenylpropanoate [periplasm]
   Genes: ECW_m0355 or ECW_m1039 or ECW_m1509 or ECW_m2416

211. Phosphonate transport via diffusion (extracellular to periplasm) (PPTtex)
   Phosphonate [extracellular] ⇌ Phosphonate [periplasm]
   Genes: ECW_m0355 or ECW_m1039 or ECW_m1509 or ECW_m2416

212. L-Prolinylglycine transport via diffusion (extracellular to periplasm) (PROGLYtex)
   L-Prolinylglycine [extracellular] ⇌ L-Prolinylglycine [periplasm]
   Genes: ECW_m0355 or ECW_m1039 or ECW_m1509 or ECW_m2416

213. L-proline transport via diffusion (extracellular to periplasm) (PROtex)
   L-Proline [extracellular] ⇌ L-Proline [periplasm]
   Genes: ECW_m1509 or ECW_m2416 or ECW_m0355 or ECW_m1039

214. Psicoselysine transporter via diffusion (extracellular) (PSCLYStex)
   psicoselysine [extracellular] ⇌ psicoselysine [periplasm]
   Genes: ECW_m2416 or ECW_m1509 or ECW_m0355 or ECW_m1039

215. Phospho-L-serine transport via diffusion (extracellular to periplasm) (PSERtex)
   O-Phospho-L-serine [extracellular] ⇌ O-Phospho-L-serine [periplasm]
   Genes: ECW_m0355 or ECW_m1039 or ECW_m1509 or ECW_m2416

216. Putrescine transport via diffusion (extracellular to periplasm) (PTRCtex)
   Putrescine [extracellular] ⇌ Putrescine [periplasm]
   Genes: ECW_m0355 or ECW_m1039 or ECW_m1509 or ECW_m2416

217. Pyridoxamine transport via diffusion (extracellular) (PYDAMtex)
   Pyridoxamine [extracellular] ⇌ Pyridoxamine [periplasm]
   Genes: ECW_m2416 or ECW_m1039 or ECW_m1509 or ECW_m0355

218. Pyridoxine transport via diffusion (extracellular) (PYDXNtex)
   Pyridoxine [extracellular] ⇌ Pyridoxine [periplasm]
   Genes: ECW_m2416 or ECW_m1039 or ECW_m1509 or ECW_m0355

219. Pyridoxal transport via diffusion (extracellular) (PYDXtex)
   Pyridoxal [extracellular] ⇌ Pyridoxal [periplasm]
   Genes: ECW_m2416 or ECW_m1039 or ECW_m1509 or ECW_m0355

220. Pyruvate transport via diffusion (extracellular to periplasm) (PYRtex)
   Pyruvate [extracellular] ⇌ Pyruvate [periplasm]
   Genes: ECW_m0355 or ECW_m1039 or ECW_m1509 or ECW_m2416

221. Quinate transport via diffusion (extracellular to periplasm) (QUIN2tex)
   Quinate [extracellular] ⇌ Quinate [periplasm]
   Genes: ECW_m2416 or ECW_m1509 or ECW_m0355 or ECW_m1039

222. Ribose 5-phosphate transport via diffusion (extracellular to periplasm) (R5Ptex)
   alpha-D-Ribose 5-phosphate [extracellular] ⇌ alpha-D-Ribose 5-phosphate [periplasm]
   Genes: ECW_m0355 or ECW_m1039 or ECW_m1509 or ECW_m2416

223. Ribose transport via diffusion (extracellular to periplasm) (RIBtex)
   D-Ribose [extracellular] ⇌ D-Ribose [periplasm]
   Genes: ECW_m0355 or ECW_m1039 or ECW_m1509 or ECW_m2416

224. L-rhamnose transport via diffusion (extracellular to periplasm) (RMNtex)
   L-Rhamnose [extracellular] ⇌ L-Rhamnose [periplasm]
   Genes: ECW_m2416 or ECW_m0355 or ECW_m1039 or ECW_m1509

225. D-sorbitol transport via diffusion (extracellular to periplasm) (SBTtex)
   D-Sorbitol [extracellular] ⇌ D-Sorbitol [periplasm]
   Genes: ECW_m0355 or ECW_m1039 or ECW_m1509 or ECW_m2416

226. Selenate transport via diffusion (extracellular to periplasm) (SELtex)
   Selenate [extracellular] ⇌ Selenate [periplasm]
   Genes: ECW_m1509 or ECW_m1039 or ECW_m2416 or ECW_m0355

227. L-serine transport via diffusion (extracellular to periplasm) (SERtex)
   L-Serine [extracellular] ⇌ L-Serine [periplasm]
   Genes: ECW_m0355 or ECW_m1039 or ECW_m1509 or ECW_m2416

228. Shikimate transport via diffusion (extracellular to periplasm) (SKMtex)
   Shikimate [extracellular] ⇌ Shikimate [periplasm]
   Genes: ECW_m0355 or ECW_m1039 or ECW_m1509 or ECW_m2416

229. Selenite transport via diffusion (extracellular to periplasm) (SLNTtex)
   selenite [extracellular] ⇌ selenite [periplasm]
   Genes: ECW_m1509 or ECW_m1039 or ECW_m2416 or ECW_m0355

230. SO2 transport via diffusion (extracellular to periplasm) (SO2tex)
   sulfur dioxide [extracellular] ⇌ sulfur dioxide [periplasm]
   Genes: ECW_m0355 or ECW_m1039 or ECW_m1509 or ECW_m2416

231. Sulfite transport via diffusion (extracellular to periplasm) (SO3tex)
   Sulfite [extracellular] ⇌ Sulfite [periplasm]
   Genes: ECW_m0355 or ECW_m1039 or ECW_m1509 or ECW_m2416

232. Sulfate transport via diffusion (extracellular to periplasm) (SO4tex)
   Sulfate [extracellular] ⇌ Sulfate [periplasm]
   Genes: ECW_m0355 or ECW_m1039 or ECW_m1509 or ECW_m2416

233. Spermidine transport via diffusion (extracellular to periplasm) (SPMDtex)
   Spermidine [extracellular] ⇌ Spermidine [periplasm]
   Genes: ECW_m0355 or ECW_m1039 or ECW_m1509 or ECW_m2416

234. Succinate transport via diffusion (extracellular to periplasm) (SUCCtex)
   Succinate [extracellular] ⇌ Succinate [periplasm]
   Genes: ECW_m0355 or ECW_m1039 or ECW_m1509 or ECW_m2416

235. Sucrose transport transport via diffusion (extracellular to periplasm) (SUCRtex)
   Sucrose [extracellular] ⇌ Sucrose [periplasm]
   Genes: ECW_m0355 or ECW_m1039 or ECW_m1509 or ECW_m2416

236. Sulfoaceate transport via diffusion (extracellular to periplasm) (SULFACtex)
   sulfoacetate [extracellular] ⇌ sulfoacetate [periplasm]
   Genes: ECW_m1509 or ECW_m2416 or ECW_m0355 or ECW_m1039

237. D-tartrate transport via diffusion (extracellular to periplasm) (TARTRDtex)
   D-tartrate [extracellular] ⇌ D-tartrate [periplasm]
   Genes: ECW_m1509 or ECW_m2416 or ECW_m0355 or ECW_m1039

238. Tartrate transport via diffusion (extracellular to periplasm) (TARTRtex)
   L-tartrate [extracellular] ⇌ L-tartrate [periplasm]
   Genes: ECW_m0355 or ECW_m1039 or ECW_m1509 or ECW_m2416

239. Taurine transport via diffusion (extracellular to periplasm) (TAURtex)
   Taurine [extracellular] ⇌ Taurine [periplasm]
   Genes: ECW_m0355 or ECW_m1039 or ECW_m1509 or ECW_m2416

240. Thiocyanate transport via diffusion (extracellular to periplasm) (TCYNTtex)
   Thiocyanate [extracellular] ⇌ Thiocyanate [periplasm]
   Genes: ECW_m0355 or ECW_m1039 or ECW_m1509 or ECW_m2416

241. Thymidine transport via diffusion (extracellular to periplasm) (THMDtex)
   Thymidine [extracellular] ⇌ Thymidine [periplasm]
   Genes: ECW_m0355 or ECW_m1039 or ECW_m1509 or ECW_m2416

242. Thiamine transport via diffusion (extracellular to periplasm) (THMtex)
   Thiamin [extracellular] ⇌ Thiamin [periplasm]
   Genes: ECW_m0355 or ECW_m1039 or ECW_m1509 or ECW_m2416

243. Phospho-L-threonine transport via diffusion (extracellular to periplasm) (THRPtex)
   L-Threonine O-3-phosphate [extracellular] ⇌ L-Threonine O-3-phosphate [periplasm]
   Genes: ECW_m0355 or ECW_m1039 or ECW_m1509 or ECW_m2416

244. L-threonine transport via diffusion (extracellular to periplasm) (THRtex)
   L-Threonine [extracellular] ⇌ L-Threonine [periplasm]
   Genes: ECW_m0355 or ECW_m1039 or ECW_m1509 or ECW_m2416

245. Thymine transport via diffusion (extracellular to periplasm) (THYMtex)
   Thymine [extracellular] ⇌ Thymine [periplasm]
   Genes: ECW_m1039 or ECW_m1509 or ECW_m2416 or ECW_m0355

246. Trimethylamine N-oxide transport via diffusion (extracellular to periplasm) (TMAOtex)
   Trimethylamine N-oxide [extracellular] ⇌ Trimethylamine N-oxide [periplasm]
   Genes: ECW_m0355 or ECW_m1039 or ECW_m1509 or ECW_m2416

247. Trimethylamine transport via diffusion (extracellular to periplasm) (TMAtex)
   trimethylamine [extracellular] ⇌ trimethylamine [periplasm]
   Genes: ECW_m0355 or ECW_m1039 or ECW_m1509 or ECW_m2416

248. Trehalose transport via diffusion (extracellular to periplasm) (TREtex)
   Trehalose [extracellular] ⇌ Trehalose [periplasm]
   Genes: ECW_m0355 or ECW_m1039 or ECW_m1509 or ECW_m2416

249. L-tryptophan transport via diffusion (extracellular to periplasm) (TRPtex)
   L-Tryptophan [extracellular] ⇌ L-Tryptophan [periplasm]
   Genes: ECW_m0355 or ECW_m1039 or ECW_m1509 or ECW_m2416

250. Thiosulfate transport via diffusion (extracellular to periplasm) (TSULtex)
   Thiosulfate [extracellular] ⇌ Thiosulfate [periplasm]
   Genes: ECW_m0355 or ECW_m1039 or ECW_m1509 or ECW_m2416

251. Tetracycline transport via diffusion (extracellular to periplasm) (TTRCYCtex)
   tetracycline [extracellular] ⇌ tetracycline [periplasm]
   Genes: ECW_m1509 or ECW_m2416 or ECW_m1039 or ECW_m0355

252. Tungstate transport via diffusion (extracellular to periplasm) (TUNGStex)
   tungstate [extracellular] ⇌ tungstate [periplasm]
   Genes: ECW_m2416 or ECW_m1509 or ECW_m0355 or ECW_m1039

253. Tyramine transport via diffusion (extracellular to periplasm) (TYMtex)
   Tyramine [extracellular] ⇌ Tyramine [periplasm]
   Genes: ECW_m0355 or ECW_m1039 or ECW_m1509 or ECW_m2416

254. Phopho-L-tyrosine transport via diffusion (extracellular to periplasm) (TYRPtex)
   Phosphotyrosine [extracellular] ⇌ Phosphotyrosine [periplasm]
   Genes: ECW_m2416 or ECW_m0355 or ECW_m1039 or ECW_m1509

255. L-tyrosine transport via diffusion (extracellular to periplasm) (TYRtex)
   L-Tyrosine [extracellular] ⇌ L-Tyrosine [periplasm]
   Genes: ECW_m0355 or ECW_m1039 or ECW_m1509 or ECW_m2416

256. UDP-N-acetyl-D-glucosamine transport via diffusion (extracellular to periplasm) (UACGAMtex)
   UDP-N-acetyl-D-glucosamine [extracellular] ⇌ UDP-N-acetyl-D-glucosamine [periplasm]
   Genes: ECW_m0355 or ECW_m1039 or ECW_m1509 or ECW_m2416

257. UDP-N-acetyl-D-galactosamine transport via diffusion (extracellular to periplasm) (UDPACGALtex)
   UDP-N-acetyl-D-galactosamine [extracellular] ⇌ UDP-N-acetyl-D-galactosamine [periplasm]
   Genes: ECW_m0355 or ECW_m1039 or ECW_m1509 or ECW_m2416

258. UDPgalactose transport via diffusion (extracellular to periplasm) (UDPGALtex)
   UDPgalactose [extracellular] ⇌ UDPgalactose [periplasm]
   Genes: ECW_m0355 or ECW_m1039 or ECW_m1509 or ECW_m2416

259. UDP-D-glucuronate transport via diffusion (extracellular to periplasm) (UDPGLCURtex)
   UDP-D-glucuronate [extracellular] ⇌ UDP-D-glucuronate [periplasm]
   Genes: ECW_m0355 or ECW_m1039 or ECW_m1509 or ECW_m2416

260. UDPglucose transport via diffusion (extracellular to periplasm) (UDPGtex)
   UDPglucose [extracellular] ⇌ UDPglucose [periplasm]
   Genes: ECW_m0355 or ECW_m1039 or ECW_m1509 or ECW_m2416

261. UMP transport via diffusion (extracellular to periplasm) (UMPtex)
   UMP [extracellular] ⇌ UMP [periplasm]
   Genes: ECW_m1039 or ECW_m1509 or ECW_m2416 or ECW_m0355

262. Uracil transport via diffusion (extracellular to periplasm) (URAtex)
   Uracil [extracellular] ⇌ Uracil [periplasm]
   Genes: ECW_m0355 or ECW_m1039 or ECW_m1509 or ECW_m2416

263. Urea transport via diffusion (extracellular to periplasm) (UREAtex)
   Urea [extracellular] ⇌ Urea [periplasm]
   Genes: ECW_m0355 or ECW_m1039 or ECW_m1509 or ECW_m2416

264. L-valine transport via diffusion (extracellular to periplasm) (VALtex)
   L-Valine [extracellular] ⇌ L-Valine [periplasm]
   Genes: ECW_m0355 or ECW_m1039 or ECW_m1509 or ECW_m2416

265. Xanthine transport via diffusion (extracellular to periplasm) (XANtex)
   Xanthine [extracellular] ⇌ Xanthine [periplasm]
   Genes: ECW_m0355 or ECW_m1039 or ECW_m1509 or ECW_m2416

266. XMP transport via diffusion (extracellular to periplasm) (XMPtex)
   Xanthosine 5'-phosphate [extracellular] ⇌ Xanthosine 5'-phosphate [periplasm]
   Genes: ECW_m0355 or ECW_m1039 or ECW_m1509 or ECW_m2416

267. Xanthosine transport via diffusion (extracellular to periplasm) (XTSNtex)
   Xanthosine [extracellular] ⇌ Xanthosine [periplasm]
   Genes: ECW_m0355 or ECW_m1039 or ECW_m1509 or ECW_m2416

268. L-xylulose transport via diffusion (extracellular to periplasm) (XYLUtex)
   L-Xylulose [extracellular] ⇌ L-Xylulose [periplasm]
   Genes: ECW_m0355 or ECW_m1039 or ECW_m1509 or ECW_m2416

269. D-xylose transport via diffusion (extracellular to periplasm) (XYLtex)
   D-Xylose [extracellular] ⇌ D-Xylose [periplasm]
   Genes: ECW_m0355 or ECW_m1039 or ECW_m1509 or ECW_m2416

270. Zinc (Zn+2) transport via diffusion (extracellular to periplasm) (Zn2tex)
   Zinc [extracellular] ⇌ Zinc [periplasm]
   Genes: ECW_m0355 or ECW_m1039 or ECW_m1509 or ECW_m2416

271. D-arabinose transport via diffusion (extracellular to periplasm) (DARBtex)
   D-Arabinose [extracellular] ⇌ D-Arabinose [periplasm]
   Genes: ECW_m1249 or ECW_m1790 or ECW_m0464